Terpenoid backbone biosynthesis in Saccharomyces cerevisiae S288C
Subsystem of tarmodssss (hongzhonglu/AlphaGEM), a genome-scale metabolic model of Saccharomyces cerevisiae S288C. It holds 34 reactions and 12 genes.

reaction | equation | compartment | EC | gene rule | PMID
CAAX farnesyltransferase | 4-hydroxybenzoate + nonaprenyl diphosphate → diphosphate + nonaprenyl 4-hydroxybenzoate | cytosol | 2.5.1.58 | O13782 and O60052 | 1763050
cis-prenyltransferase step 01 | farnesyl diphosphate + isopentenyl diphosphate → diphosphate + geranylgeranyl diphosphate | lp | 2.5.1.87 | O14171 | 12702274
cis-prenyltransferase step 02 | geranylgeranyl diphosphate + isopentenyl diphosphate → diphosphate + pentaprenyl diphosphate | lp | 2.5.1.87 | O14171 | 12702274
cis-prenyltransferase step 03 | isopentenyl diphosphate + pentaprenyl diphosphate → diphosphate + hexaprenyl diphosphate | lp | 2.5.1.87 | O14171 | 12702274
cis-prenyltransferase step 04 | hexaprenyl diphosphate + isopentenyl diphosphate → diphosphate + heptaprenyl diphosphate | lp | 2.5.1.87 | O14171 | 12702274
cis-prenyltransferase step 05 | heptaprenyl diphosphate + isopentenyl diphosphate → diphosphate + octaprenyl diphosphate | lp | 2.5.1.87 | O14171 | 12702274
cis-prenyltransferase step 06 | isopentenyl diphosphate + octaprenyl diphosphate → diphosphate + nonaprenyl diphosphate | lp | 2.5.1.87 | O14171 | 12702274
cis-prenyltransferase step 07 | isopentenyl diphosphate + nonaprenyl diphosphate → decaprenyl diphosphate + diphosphate | lp | 2.5.1.87 | O14171 | 12702274
cis-prenyltransferase step 08 | decaprenyl diphosphate + isopentenyl diphosphate → diphosphate + undecaprenyl diphosphate | lp | 2.5.1.87 | O14171 | 12702274
cis-prenyltransferase step 09 | isopentenyl diphosphate + undecaprenyl diphosphate → diphosphate + dodecaprenyl diphosphate | lp | 2.5.1.87 | O14171 | 12702274
cis-prenyltransferase step 10 | dodecaprenyl diphosphate + isopentenyl diphosphate → diphosphate + tridecaprenyl diphosphate | lp | 2.5.1.87 | O14171 | 12702274
cis-prenyltransferase step 11 | isopentenyl diphosphate + tridecaprenyl diphosphate → diphosphate + tetradecaprenyl diphosphate | lp | 2.5.1.87 | O14171 | 12702274
cis-prenyltransferase step 12 | isopentenyl diphosphate + tetradecaprenyl diphosphate → diphosphate + pentadecaprenyl diphosphate | lp | 2.5.1.87 | O14171 | 12702274
cis-prenyltransferase step 13 | isopentenyl diphosphate + pentadecaprenyl diphosphate → diphosphate + hexadecaprenyl diphosphate | lp | 2.5.1.87 | O14171 | 12702274
cis-prenyltransferase step 14 | hexadecaprenyl diphosphate + isopentenyl diphosphate ⇌ diphosphate + heptadecaprenyl diphosphate | lp | 2.5.1.87 | O14171 | 12702274
cis-prenyltransferase step 15 | heptadecaprenyl diphosphate + isopentenyl diphosphate ⇌ diphosphate + octadecaprenyl diphosphate | lp | 2.5.1.87 | O14171 | 12702274
cis-prenyltransferase step 16 | isopentenyl diphosphate + octadecaprenyl diphosphate → diphosphate + nonadecaprenyl diphosphate | lp | 2.5.1.87 | O14171 | 12702274
cis-prenyltransferase step 17 | isopentenyl diphosphate + nonadecaprenyl diphosphate → diphosphate + icosaprenyl diphosphate | lp | 2.5.1.87 | O14171 | 12702274
cis-prenyltransferase step 18 | icosaprenyl diphosphate + isopentenyl diphosphate → diphosphate + henicosaprenyl diphosphate | lp | 2.5.1.87 | O14171 | 12702274
cis-prenyltransferase step 19 | henicosaprenyl diphosphate + isopentenyl diphosphate → diphosphate + docosaprenyl diphosphate | lp | 2.5.1.87 | O14171 | 12702274
hydroxymethylglutaryl CoA synthase | acetoacetyl-CoA + acetyl-CoA + H2O → 3-hydroxy-3-methylglutaryl-CoA + coenzyme A + H+ | cytosol | 2.3.3.10 | P54874 | -
hydroxymethylglutaryl CoA synthase | acetoacetyl-CoA + acetyl-CoA + H2O → 3-hydroxy-3-methylglutaryl-CoA + coenzyme A + H+ | mitochondrion | 2.3.3.10 | P54874 | -
mevalonate kinase (atp) | (R)-mevalonate + ATP → (R)-5-phosphomevalonic acid + ADP + H+ | cytosol | 2.7.1.36 | Q09780 | -
phosphomevalonate kinase | (R)-5-phosphomevalonic acid + ATP → (R)-5-diphosphomevalonic acid + ADP | cytosol | 2.7.4.2 | Q9UT88 | -
mevalonate pyrophoshate decarboxylase | (R)-5-diphosphomevalonic acid + ATP → ADP + carbon dioxide + isopentenyl diphosphate + phosphate | cytosol | 4.1.1.33 | O13963 | -
dimethylallyltranstransferase | isopentenyl diphosphate + prenyl diphosphate(3-) → diphosphate + geranyl diphosphate | cytosol | 2.5.1.1, 2.5.1.10 | O14230 | -
geranyltranstransferase | geranyl diphosphate + isopentenyl diphosphate → farnesyl diphosphate + diphosphate | cytosol | 2.5.1.1, 2.5.1.10 | O14230 | -
farnesyltranstransferase | farnesyl diphosphate + isopentenyl diphosphate → geranylgeranyl diphosphate + diphosphate | cytosol | 2.5.1.-, 2.5.1.1, 2.5.1.10, 2.5.1.29 | O59703 | 7665600
isopentenyl-diphosphate D-isomerase | isopentenyl diphosphate ⇌ prenyl diphosphate(3-) | cytosol | 5.3.3.2 | Q10132 | -
mevalonate kinase (ctp) | (R)-mevalonate + CTP → (R)-5-phosphomevalonic acid + CDP + H+ | cytosol | 2.7.1.36 | Q09780 | -
mevalonate kinase (gtp) | (R)-mevalonate + GTP → (R)-5-phosphomevalonic acid + GDP + H+ | cytosol | 2.7.1.36 | Q09780 | -
mevalonate kinase (UTP) | (R)-mevalonate + UTP → (R)-5-phosphomevalonic acid + H+ + UDP | cytosol | 2.7.1.36 | Q09780 | -
trans-pentaprenyltranstransferase | isopentenyl diphosphate + pentaprenyl diphosphate → diphosphate + hexaprenyl diphosphate | mitochondrion | 2.5.1.- | O43091 | 2198286
S-Adenosyl-L-methionine:protein-C-terminal-S-farnesyl-L-cysteine O-methyltransferase | S-adenosyl-L-methionine + Protein C-terminal S-farnesyl-L-cysteine ⇌ S-adenosyl-L-homocysteine + Protein C-terminal S-farnesyl-L-cysteine methyl ester | cytosol | 2.1.1.100 | P87014 | -